# Metabolic pathways - Peribacillus simplex (part 8 of 8)
KEGG pathway bsj01100
Organism: Peribacillus simplex (Prokaryotes > Bacteria > Bacilli > Peribacillus)
Projected from a reference pathway through KEGG orthologs, so not all of it need apply to this organism.

## Further reactions
  CDP-diacylglycerol <=> Phosphatidylglycerophosphate. CDP-diacylglycerol + sn-Glycerol 3-phosphate <=> CMP + Phosphatidylglycerophosphate (R01801, EC 2.7.8.5). Catalysed by CDP-diacylglycerol---glycerol-3-phosphate 3-phosphatidyltransferase: UP17_08155.
  Cardiolipin <=> Phosphatidylglycerol. 2 Phosphatidylglycerol <=> Cardiolipin + Glycerol (R07390, EC 2.7.8.-). Catalysed by cardiolipin synthase A/B: UP17_06010, UP17_12860, UP17_13390, UP17_24345.
  Cardiolipin <=> Phosphatidylglycerol. Phosphatidylglycerol + Phosphatidylethanolamine <=> Cardiolipin + Ethanolamine (R11062, EC 2.7.8.-). Catalysed by cardiolipin synthase C: UP17_19435.
  D-Glucose 6-phosphate <=> D-Glucose. ATP + D-Glucose <=> ADP + D-Glucose 6-phosphate (R00299, EC 2.7.1.2). Catalysed by glucokinase: UP17_16455.
  D-Glucose 6-phosphate <=> D-Fructose 6-phosphate (R00771, EC 5.3.1.9). Catalysed by glucose-6-phosphate isomerase: UP17_22775.
  D-Ornithine <=> 5-Amino-2-oxopentanoic acid. D-Ornithine + 2-Oxo acid <=> 5-Amino-2-oxopentanoic acid + D-Amino acid (R02459, EC 2.6.1.21). Catalysed by D-alanine transaminase: UP17_18585.
  Glutathione <=> Cys-Gly. Glutathione + H2O <=> Cys-Gly + L-Glutamate (R00494, EC 3.4.19.13). Catalysed by gamma-glutamyltranspeptidase / glutathione hydrolase: UP17_10050, UP17_14400, UP17_18950, UP17_25605.
  Cys-Gly <=> Glycine + L-Cysteine. Cys-Gly + H2O <=> L-Cysteine + Glycine (R00899, EC 3.4.11.1). Catalysed by leucyl aminopeptidase: UP17_22950.
  Glutathione <=> (5-L-Glutamyl)-L-amino acid. Glutathione + L-Amino acid <=> Cys-Gly + (5-L-Glutamyl)-L-amino acid (R01262, EC 2.3.2.2). Catalysed by gamma-glutamyltranspeptidase / glutathione hydrolase: UP17_10050, UP17_14400, UP17_18950, UP17_25605.
  R-S-Glutathione <=> R-S-Cysteinylglycine. R-S-Glutathione + H2O <=> R-S-Cysteinylglycine + L-Glutamate (R03916, EC 2.3.2.2). Catalysed by gamma-glutamyltranspeptidase / glutathione hydrolase: UP17_10050, UP17_14400, UP17_18950, UP17_25605.
  R-S-Cysteinylglycine <=> S-Substituted L-cysteine. R-S-Cysteinylglycine + H2O <=> S-Substituted L-cysteine + Glycine (R04951, EC 3.4.11.1). Catalysed by leucyl aminopeptidase: UP17_22950.
  Glutathione disulfide <=> Glutathione. Hydrogen peroxide + 2 Glutathione <=> Glutathione disulfide + 2 H2O (R00274, EC 1.11.1.9). Catalysed by glutathione peroxidase: UP17_14440.
  Nitroalkane <=> Nitrite. Ethylnitronate + Oxygen + Reduced FMN <=> Acetaldehyde + Nitrite + FMN + H2O (R00025, EC 1.13.12.16). Catalysed by nitronate monooxygenase: UP17_05105, UP17_13235.
  (R)-Malate <=> Pyruvate. (R)-Malate + NAD+ <=> Pyruvate + CO2 + NADH + H+ (R00215, EC 1.1.1.83). Catalysed by tartrate dehydrogenase/decarboxylase / D-malate dehydrogenase: UP17_18805.
  L-Asparagine <=> L-Aspartate. ATP + L-Aspartate + Ammonia <=> AMP + Diphosphate + L-Asparagine (R00483, EC 6.3.1.1). Catalysed by aspartate--ammonia ligase: UP17_19600.
  L-Asparagine <=> L-Aspartate. L-Asparagine + H2O <=> L-Aspartate + Ammonia (R00485, EC 3.5.1.1). Catalysed by L-asparaginase: UP17_08990, UP17_13410, UP17_15530.
  Formamide <=> Ammonia. Formamide + H2O <=> Formate + Ammonia (R00524, EC 3.5.1.49). Catalysed by formamidase: UP17_12235.
  L-Asparagine <=> L-Aspartate. ATP + L-Aspartate + L-Glutamine + H2O <=> AMP + Diphosphate + L-Asparagine + L-Glutamate (R00578, EC 6.3.5.4). Catalysed by asparagine synthase (glutamine-hydrolysing): UP17_05775, UP17_08270, UP17_17150.
  ITP <=> IDP. ITP + H2O <=> IDP + Orthophosphate (R00719, EC 3.6.1.73). Catalysed by inosine/xanthosine triphosphatase: yjjX (UP17_18530).
  ITP <=> IMP. ITP + H2O <=> IMP + Diphosphate (R00720, EC 3.6.1.66). Catalysed by XTP/dITP diphosphohydrolase: UP17_17810.
  ITP <=> IDP. ATP + IDP <=> ADP + ITP (R00722, EC 2.7.4.6). Catalysed by nucleoside-diphosphate kinase: UP17_15395.
  Ethanol <=> Acetaldehyde. Ethanol + NAD+ <=> Acetaldehyde + NADH + H+ (R00754, EC 1.1.1.1). Catalysed by S-(hydroxymethyl)glutathione dehydrogenase / alcohol dehydrogenase: UP17_13880; alcohol dehydrogenase, propanol-preferring: UP17_02210.
  D-Ribose <=> D-Ribose 5-phosphate. ATP + D-Ribose <=> ADP + D-Ribose 5-phosphate (R01051, EC 2.7.1.15). Catalysed by ribokinase: UP17_24800.
  ADP-ribose <=> D-Ribose 5-phosphate. ADP-ribose + H2O <=> AMP + D-Ribose 5-phosphate (R01054, EC 3.6.1.13, 3.6.1.-). Catalysed by ADP-ribose diphosphatase: UP17_15805.
  Butanal <=> Butanoyl-CoA. Butanal + CoA + NAD+ <=> Butanoyl-CoA + NADH + H+ (R01172, EC 1.2.1.10, 1.2.1.87). Catalysed by acetaldehyde/propanal dehydrogenase: UP17_10520.
  O-Acetyl-L-homoserine <=> L-Homocysteine. O-Acetyl-L-homoserine + Hydrogen sulfide <=> L-Homocysteine + Acetate (R01287, EC 2.5.1.49). Catalysed by O-acetylhomoserine (thiol)-lyase: UP17_23165.
  2-Oxosuccinamate <=> Oxaloacetate. 2-Oxosuccinamate + H2O <=> Oxaloacetate + Ammonia (R00348, EC 3.5.1.3). Catalysed by omega-amidase: UP17_14170.
  Acyl-[acyl-carrier protein] <=> trans-2,3-Dehydroacyl-[acyl-carrier protein]. Acyl-[acyl-carrier protein] + NADP+ <=> trans-2,3-Dehydroacyl-[acyl-carrier protein] + NADPH + H+ (R01404, EC 1.3.1.10, 1.3.1.104). Catalysed by enoyl-[acyl-carrier protein] reductase I: UP17_06075; enoyl-[acyl-carrier protein] reductase III: UP17_03800.
  Cob(I)alamin <=> Cobamide coenzyme. ATP + Cob(I)alamin <=> Triphosphate + Cobamide coenzyme (R01492, EC 2.5.1.17). Catalysed by cob(I)alamin adenosyltransferase: UP17_24545; cob(I)alamin adenosyltransferase: UP17_10460.
  Deoxycytidine <=> dCMP. dCMP + H2O <=> Deoxycytidine + Orthophosphate (R01664, EC 3.1.3.5). Catalysed by 5'-nucleotidase: UP17_23110.
  Deoxycytidine <=> dCMP. ATP + Deoxycytidine <=> ADP + dCMP (R01666, EC 2.7.1.74). Catalysed by deoxyadenosine/deoxycytidine kinase: UP17_00090.
  Butanoic acid <=> Butanoyl-CoA. Butanoyl-CoA + Acetate <=> Butanoic acid + Acetyl-CoA (R01179, EC 2.8.3.8). Catalysed by acetate CoA/acetoacetate CoA-transferase alpha subunit: UP17_14285, UP17_19650; acetate CoA/acetoacetate CoA-transferase beta subunit: UP17_14280, UP17_19645.
  (R)-S-Lactoylglutathione <=> (R)-Lactate. (R)-S-Lactoylglutathione + H2O <=> Glutathione + (R)-Lactate (R01736, EC 3.1.2.6). Catalysed by hydroxyacylglutathione hydrolase: UP17_04340, UP17_16425.
  2-Keto-D-gluconic acid <=> D-Gluconic acid. D-Gluconic acid + NADP+ <=> 2-Keto-D-gluconic acid + NADPH + H+ (R01739, EC 1.1.1.215). Catalysed by glyoxylate/hydroxypyruvate/2-ketogluconate reductase: UP17_20160.
  O-Acetyl-L-homoserine <=> L-Homoserine. Acetyl-CoA + L-Homoserine <=> CoA + O-Acetyl-L-homoserine (R01776, EC 2.3.1.31). Catalysed by homoserine O-succinyltransferase/O-acetyltransferase: UP17_14450.
  O-Acetyl-L-homoserine <=> L-Homocysteine. O-Acetyl-L-homoserine + Thiosulfate + Thioredoxin + H+ <=> L-Homocysteine + Sulfite + Thioredoxin disulfide + Acetate (R02026). Catalysed by cystathionine gamma-synthase: UP17_05345; O-acetylhomoserine (thiol)-lyase: UP17_23165.
  Imidazole-4-acetaldehyde <=> Imidazole-4-acetate. Imidazole-4-acetaldehyde + NAD+ + H2O <=> Imidazole-4-acetate + NADH + H+ (R04065, EC 1.2.1.3). Catalysed by aldehyde dehydrogenase (NAD+): UP17_04940, UP17_06420, UP17_13275, UP17_25100.
  N-Methylhistamine <=> Methylimidazole acetaldehyde. N-Methylhistamine + H2O + Oxygen <=> Methylimidazole acetaldehyde + Ammonia + Hydrogen peroxide (R04674, EC 1.4.3.4). Catalysed by monoamine oxidase: UP17_11075.
  D-Mannitol 1-phosphate <=> D-Fructose 6-phosphate. D-Mannitol 1-phosphate + NAD+ <=> D-Fructose 6-phosphate + NADH + H+ (R00758, EC 1.1.1.17). Catalysed by mannitol-1-phosphate 5-dehydrogenase: UP17_19155.
  (S)-Lactaldehyde <=> Methylglyoxal. (S)-Lactaldehyde + NADP+ <=> Methylglyoxal + NADPH + H+ (R02260, EC 1.1.1.283). Catalysed by methylglyoxal/glyoxal reductase: UP17_04645, UP17_18830.
  Nicotinamide-beta-riboside <=> Nicotinamide. Nicotinamide-beta-riboside + Orthophosphate <=> Nicotinamide + alpha-D-Ribose 1-phosphate (R02294, EC 2.4.2.1). Catalysed by purine-nucleoside phosphorylase: UP17_15765; purine-nucleoside phosphorylase: UP17_14200.
  Nicotinamide-beta-riboside <=> Nicotinamide D-ribonucleotide. Nicotinamide D-ribonucleotide + H2O <=> Nicotinamide-beta-riboside + Orthophosphate (R02323, EC 3.1.3.5). Catalysed by 5'-nucleotidase: UP17_23110.
  Nicotinamide D-ribonucleotide <=> NAD+. ATP + Nicotinamide D-ribonucleotide <=> Diphosphate + NAD+ (R00137, EC 2.7.7.18). Catalysed by nicotinate-nucleotide adenylyltransferase: UP17_06335, UP17_16860.
  Deoxycytidine <=> Deoxyuridine. Deoxycytidine + H2O <=> Deoxyuridine + Ammonia (R02485, EC 3.5.4.5). Catalysed by cytidine deaminase: UP17_16680.
  Deoxyuridine <=> dUMP. ATP + Deoxyuridine <=> ADP + dUMP (R02099, EC 2.7.1.21). Catalysed by thymidine kinase: UP17_24255.
  Deoxyuridine <=> dUMP. dUMP + H2O <=> Deoxyuridine + Orthophosphate (R02102, EC 3.1.3.5). Catalysed by 5'-nucleotidase: UP17_23110.
  Deoxyuridine <=> Uracil. Deoxyuridine + Orthophosphate <=> Uracil + 2-Deoxy-D-ribose 1-phosphate (R02484, EC 2.4.2.2, 2.4.2.1). Catalysed by pyrimidine-nucleoside phosphorylase: deoA; purine-nucleoside phosphorylase: UP17_15765; purine-nucleoside phosphorylase: UP17_14200.
  (R)-S-Lactoylglutathione <=> Methylglyoxal. (R)-S-Lactoylglutathione <=> Glutathione + Methylglyoxal (R02530, EC 4.4.1.5). Catalysed by lactoylglutathione lyase: UP17_11770, UP17_22560.
  Mannitol <=> D-Mannitol 1-phosphate. Protein N(pi)-phospho-L-histidine + Mannitol <=> Protein histidine + D-Mannitol 1-phosphate (R02704, EC 2.7.1.197). Catalysed by mannitol PTS system EIICBA or EIICB component: UP17_19165.
  beta-D-Fructose 6-phosphate <=> alpha-D-Glucose 6-phosphate. alpha-D-Glucose 6-phosphate <=> beta-D-Fructose 6-phosphate (R02740, EC 5.3.1.9). Catalysed by glucose-6-phosphate isomerase: UP17_22775.
  2-Deoxy-D-ribose 1-phosphate <=> 2-Deoxy-D-ribose 5-phosphate (R02749, EC 5.4.2.7). Catalysed by phosphopentomutase: UP17_15770.
  2-Deoxy-D-ribose 5-phosphate <=> D-Glyceraldehyde 3-phosphate. 2-Deoxy-D-ribose 5-phosphate <=> D-Glyceraldehyde 3-phosphate + Acetaldehyde (R01066, EC 4.1.2.4). Catalysed by deoxyribose-phosphate aldolase: UP17_16745.
  2-Deoxy-D-ribose 5-phosphate <=> Deoxyribose. 2-Deoxy-D-ribose 5-phosphate + ADP <=> Deoxyribose + ATP (R02750, EC 2.7.1.15). Catalysed by ribokinase: UP17_24800.
  3-Oxoacyl-[acyl-carrier protein] <=> (3R)-3-Hydroxyacyl-[acyl-carrier protein]. (3R)-3-Hydroxyacyl-[acyl-carrier protein] + NADP+ <=> 3-Oxoacyl-[acyl-carrier protein] + NADPH + H+ (R02767, EC 1.1.1.100). Catalysed by 3-oxoacyl-[acyl-carrier protein] reductase: UP17_03020, UP17_06800, UP17_07605, fabG.
  (3R)-3-Hydroxyacyl-[acyl-carrier protein] <=> trans-2,3-Dehydroacyl-[acyl-carrier protein]. (3R)-3-Hydroxyacyl-[acyl-carrier protein] <=> trans-2,3-Dehydroacyl-[acyl-carrier protein] + H2O (R10208, EC 4.2.1.59). Catalysed by 3-hydroxyacyl-[acyl-carrier-protein] dehydratase: UP17_20355, UP17_24025.
  UDP-N-acetylmuramoyl-L-alanine <=> UDP-N-acetylmuramoyl-L-alanyl-D-glutamate. ATP + UDP-N-acetylmuramoyl-L-alanine + D-Glutamate <=> ADP + Orthophosphate + UDP-N-acetylmuramoyl-L-alanyl-D-glutamate (R02783, EC 6.3.2.9). Catalysed by UDP-N-acetylmuramoylalanine--D-glutamate ligase: murD (UP17_07310).
  UDP-N-acetylmuramoyl-L-alanyl-gamma-D-glutamyl-L-lysine <=> UDPMurNAc(oyl-L-Ala-D-gamma-Glu-L-Lys-D-Ala-D-Ala). ATP + UDP-N-acetylmuramoyl-L-alanyl-gamma-D-glutamyl-L-lysine + D-Alanyl-D-alanine <=> ADP + Orthophosphate + UDPMurNAc(oyl-L-Ala-D-gamma-Glu-L-Lys-D-Ala-D-Ala) (R04573, EC 6.3.2.10). Catalysed by UDP-N-acetylmuramoyl-tripeptide--D-alanyl-D-alanine ligase: UP17_01335.
  UDPMurNAc(oyl-L-Ala-D-gamma-Glu-L-Lys-D-Ala-D-Ala) <=> MurAc(oyl-L-Ala-D-gamma-Glu-L-Lys-D-Ala-D-Ala)-diphospho-undecaprenol. UDPMurNAc(oyl-L-Ala-D-gamma-Glu-L-Lys-D-Ala-D-Ala) + di-trans,poly-cis-Undecaprenyl phosphate <=> UMP + MurAc(oyl-L-Ala-D-gamma-Glu-L-Lys-D-Ala-D-Ala)-diphospho-undecaprenol (R05629, EC 2.7.8.13). Catalysed by phospho-N-acetylmuramoyl-pentapeptide-transferase: UP17_07305.
  MurAc(oyl-L-Ala-D-gamma-Glu-L-Lys-D-Ala-D-Ala)-diphospho-undecaprenol <=> Undecaprenyl-diphospho-N-acetylmuramoyl-(N-acetylglucosamine)-L-alanyl-gamma-D-glutamyl-L-lysyl-D-alanyl-D-alanine. MurAc(oyl-L-Ala-D-gamma-Glu-L-Lys-D-Ala-D-Ala)-diphospho-undecaprenol + UDP-N-acetyl-alpha-D-glucosamine <=> Undecaprenyl-diphospho-N-acetylmuramoyl-(N-acetylglucosamine)-L-alanyl-gamma-D-glutamyl-L-lysyl-D-alanyl-D-alanine + UDP (R05662, EC 2.4.1.227). Catalysed by UDP-N-acetylglucosamine--N-acetylmuramyl-(pentapeptide) pyrophosphoryl-undecaprenol N-acetylglucosamine transferase: UP17_14080.
  XTP <=> Xanthosine 5'-phosphate. XTP + H2O <=> Xanthosine 5'-phosphate + Diphosphate (R02720, EC 3.6.1.66). Catalysed by XTP/dITP diphosphohydrolase: UP17_17810.
  5-Hydroxyindoleacetaldehyde <=> Serotonin. Serotonin + H2O + Oxygen <=> 5-Hydroxyindoleacetaldehyde + Ammonia + Hydrogen peroxide (R02908, EC 1.4.3.4). Catalysed by monoamine oxidase: UP17_11075.
  Pantetheine <=> Pantetheine 4'-phosphate. ATP + Pantetheine <=> ADP + Pantetheine 4'-phosphate (R02971, EC 2.7.1.33). Catalysed by type I pantothenate kinase: UP17_02845; type III pantothenate kinase: UP17_00405.
  3-Mercaptolactate <=> Mercaptopyruvate. 3-Mercaptolactate + NAD+ <=> Mercaptopyruvate + NADH + H+ (R03104, EC 1.1.1.27). Catalysed by L-lactate dehydrogenase: ldh.
  UDP-N-acetylmuramoyl-L-alanine <=> UDP-N-acetylmuramate. ATP + UDP-N-acetylmuramate + L-Alanine <=> ADP + Orthophosphate + UDP-N-acetylmuramoyl-L-alanine (R03193, EC 6.3.2.8). Catalysed by UDP-N-acetylmuramate--alanine ligase: UP17_18490.
  O-Acetyl-L-homoserine <=> L-Cystathionine. O-Acetyl-L-homoserine + L-Cysteine <=> L-Cystathionine + Acetate (R03217, EC 2.5.1.48). Catalysed by cystathionine gamma-synthase: UP17_05345.
  4-Trimethylammoniobutanal <=> 4-Trimethylammoniobutanoate. 4-Trimethylammoniobutanal + NAD+ + H2O <=> 4-Trimethylammoniobutanoate + NADH + H+ (R03283, EC 1.2.1.3). Catalysed by aldehyde dehydrogenase (NAD+): UP17_04940, UP17_06420, UP17_13275, UP17_25100.
  3-Hydroxyphenylacetate <=> 3,4-Dihydroxyphenylacetate. 3-Hydroxyphenylacetate + Oxygen + NADH + H+ <=> 3,4-Dihydroxyphenylacetate + NAD+ + H2O (R03299, EC 1.14.14.9). Catalysed by 4-hydroxyphenylacetate 3-monooxygenase: UP17_15195, UP17_22410; anthranilate 3-monooxygenase (FAD) / 4-hydroxyphenylacetate 3-monooxygenase: UP17_10485.
  1-(1-Alkenyl)-sn-glycero-3-phosphoethanolamine <=> sn-Glycero-3-phosphoethanolamine. 1-(1-Alkenyl)-sn-glycero-3-phosphoethanolamine + H2O <=> Aldehyde + sn-Glycero-3-phosphoethanolamine (R03415, EC 3.3.2.2). Catalysed by alkenylglycerophosphocholine hydrolase: UP17_24770.
  2',3'-Cyclic AMP <=> 3'-AMP. 2',3'-Cyclic AMP + H2O <=> 3'-AMP (R03537, EC 3.1.4.16). Catalysed by 2',3'-cyclic-nucleotide 2'-phosphodiesterase: UP17_08180.
  2',3'-Cyclic UMP <=> 3'-UMP. 2',3'-Cyclic UMP + H2O <=> 3'-UMP (R03538, EC 3.1.4.16). Catalysed by 2',3'-cyclic-nucleotide 2'-phosphodiesterase: UP17_08180.
  Carbamate <=> Carbamoyl phosphate. ATP + Carbamate <=> ADP + Carbamoyl phosphate (R01395, EC 6.3.5.5). Catalysed by carbamoyl-phosphate synthase large subunit: UP17_05885, UP17_07445; carbamoyl-phosphate synthase small subunit: UP17_05880, UP17_07440.
  D-Allose 6-phosphate <=> D-Allulose 6-phosphate (R09030, EC 5.3.1.6). Catalysed by ribose 5-phosphate isomerase B: UP17_24210.
  L-Selenocysteine <=> L-Alanine + Hydrogen selenide. L-Selenocysteine + Reduced acceptor <=> Hydrogen selenide + L-Alanine + Acceptor (R03599, EC 4.4.1.16). Catalysed by cysteine desulfurase / selenocysteine lyase: UP17_23135.
  Selenophosphoric acid <=> L-Selenocysteinyl-tRNA(Sec). L-Seryl-tRNA(Sec) + Selenophosphoric acid <=> L-Selenocysteinyl-tRNA(Sec) + Orthophosphate (R08219, EC 2.9.1.1). Catalysed by L-seryl-tRNA(Ser) seleniumtransferase: UP17_10860.
  Glutaminyl-tRNA <=> L-Glutamine. ATP + L-Glutamine + tRNA(Gln) <=> AMP + Diphosphate + Glutaminyl-tRNA (R03652, EC 6.1.1.18). Catalysed by glutaminyl-tRNA synthetase: UP17_24705.
  Aminoacetone <=> Methylglyoxal. Aminoacetone + H2O + Oxygen <=> Methylglyoxal + Ammonia + Hydrogen peroxide (R02529, EC 1.4.3.4). Catalysed by monoamine oxidase: UP17_11075.
  Phylloquinone <=> Phylloquinol. Phylloquinone + NADH + H+ <=> Phylloquinol + NAD+ (R03816, EC 1.6.5.2). Catalysed by NAD(P)H dehydrogenase (quinone): UP17_14535, UP17_20670; NAD(P)H dehydrogenase (quinone): UP17_03835.
  Glutaminyl-tRNA <=> L-Glutamyl-tRNA(Gln). Glutaminyl-tRNA + L-Glutamate + Orthophosphate + ADP <=> L-Glutamyl-tRNA(Gln) + L-Glutamine + ATP + H2O (R03905, EC 6.3.5.7). Catalysed by aspartyl-tRNA(Asn)/glutamyl-tRNA(Gln) amidotransferase subunit A: gatA (UP17_02055); aspartyl-tRNA(Asn)/glutamyl-tRNA(Gln) amidotransferase subunit B: UP17_02060; aspartyl-tRNA(Asn)/glutamyl-tRNA(Gln) amidotransferase subunit C: UP17_02050.
  L-Glutamyl-tRNA(Gln) <=> L-Glutamate. ATP + L-Glutamate + tRNA(Gln) <=> AMP + Diphosphate + L-Glutamyl-tRNA(Gln) (R03651, EC 6.1.1.24). Catalysed by nondiscriminating glutamyl-tRNA synthetase: UP17_00575.
  2',3'-Cyclic CMP <=> 3'-CMP. 2',3'-Cyclic CMP + H2O <=> 3'-CMP (R03929, EC 3.1.4.16). Catalysed by 2',3'-cyclic-nucleotide 2'-phosphodiesterase: UP17_08180.
  3-Hydroxyisovaleryl-CoA <=> 3-Methylcrotonyl-CoA. 3-Hydroxyisovaleryl-CoA <=> 3-Methylcrotonyl-CoA + H2O (R04137, EC 4.2.1.17). Catalysed by enoyl-CoA hydratase: UP17_04930.
  (2S,3S)-3-Hydroxy-2-methylbutanoyl-CoA <=> 2-Methylbut-2-enoyl-CoA. (2S,3S)-3-Hydroxy-2-methylbutanoyl-CoA <=> 2-Methylbut-2-enoyl-CoA + H2O (R04204, EC 4.2.1.17). Catalysed by enoyl-CoA hydratase: UP17_04930.
  2-Methylbut-2-enoyl-CoA <=> (S)-2-Methylbutanoyl-CoA. (S)-2-Methylbutanoyl-CoA + Acceptor <=> 2-Methylbut-2-enoyl-CoA + Reduced acceptor (R03172, EC 1.3.8.1, 1.3.8.7). Catalysed by butyryl-CoA dehydrogenase: UP17_10215, UP17_24320; acyl-CoA dehydrogenase: UP17_03740, UP17_12365.
  5-Hydroxyindoleacetaldehyde <=> 5-Hydroxyindoleacetate. 5-Hydroxyindoleacetaldehyde + NAD+ + H2O <=> 5-Hydroxyindoleacetate + H+ + NADH (R04903, EC 1.2.1.3). Catalysed by aldehyde dehydrogenase (NAD+): UP17_04940, UP17_06420, UP17_13275, UP17_25100.
  5-Hydroxykynurenamine <=> 4,6-Dihydroxyquinoline. 5-Hydroxykynurenamine + H2O + Oxygen <=> 4,6-Dihydroxyquinoline + Ammonia + Hydrogen peroxide + H2O (R04908, EC 1.4.3.4). Catalysed by monoamine oxidase: UP17_11075.
  L-Selenocysteine <=> L-Selenocystathionine. O-Phosphorylhomoserine + L-Selenocysteine <=> L-Selenocystathionine + Orthophosphate (R04944, EC 2.5.1.48). Catalysed by cystathionine gamma-synthase: UP17_05345.
  L-Selenocystathionine <=> Selenohomocysteine. L-Selenocystathionine + H2O <=> Selenohomocysteine + Ammonia + Pyruvate (R04941, EC 4.4.1.13). Catalysed by cysteine-S-conjugate beta-lyase: UP17_05340; cysteine-S-conjugate beta-lyase: UP17_04345, UP17_22825.
  Selenohomocysteine <=> L-Selenomethionine. Selenohomocysteine + 5-Methyltetrahydropteroyltri-L-glutamate <=> L-Selenomethionine + Tetrahydropteroyltri-L-glutamate (R09365, EC 2.1.1.13, 2.1.1.14). Catalysed by 5-methyltetrahydrofolate--homocysteine methyltransferase: UP17_14005; 5-methyltetrahydropteroyltriglutamate--homocysteine methyltransferase: UP17_03895; methionine synthase / methylenetetrahydrofolate reductase (NADH): UP17_14010.
  L-Selenomethionine <=> Methaneselenol. L-Selenomethionine + H2O <=> Methaneselenol + Ammonia + 2-Oxobutanoate (R04770, EC 4.4.1.11). Catalysed by methionine-gamma-lyase: UP17_02625.
  L-Selenomethionine <=> Selenomethionyl-tRNA(Met). ATP + L-Selenomethionine + tRNA(Met) <=> AMP + Diphosphate + Selenomethionyl-tRNA(Met) (R04773, EC 6.1.1.10). Catalysed by methionyl-tRNA synthetase: UP17_00230.
  L-Selenocysteine <=> L-Selenocystathionine. O-Succinyl-L-homoserine + L-Selenocysteine <=> L-Selenocystathionine + Succinate (R04946, EC 2.5.1.48). Catalysed by cystathionine gamma-synthase: UP17_05345.
  2',3'-Cyclic GMP <=> Guanosine 3'-phosphate. 2',3'-Cyclic GMP + H2O <=> Guanosine 3'-phosphate (R05135, EC 3.1.4.16). Catalysed by 2',3'-cyclic-nucleotide 2'-phosphodiesterase: UP17_08180.
  trans-3-Chloroacrylic acid <=> trans-3-Chloroallyl aldehyde. trans-3-Chloroallyl aldehyde + H2O <=> trans-3-Chloroacrylic acid + 2 H+ (R05237, EC 1.2.1.3). Catalysed by aldehyde dehydrogenase (NAD+): UP17_04940, UP17_06420, UP17_13275, UP17_25100.
  trans-3-Chloroallyl aldehyde <=> trans-3-Chloro-2-propene-1-ol. trans-3-Chloro-2-propene-1-ol + NAD+ <=> trans-3-Chloroallyl aldehyde + NADH + H+ (R05233, EC 1.1.1.1). Catalysed by S-(hydroxymethyl)glutathione dehydrogenase / alcohol dehydrogenase: UP17_13880; alcohol dehydrogenase, propanol-preferring: UP17_02210.
  cis-3-Chloroacrylic acid <=> cis-3-Chloroallyl aldehyde. cis-3-Chloroallyl aldehyde + H2O <=> cis-3-Chloroacrylic acid + 2 H+ (R05238, EC 1.2.1.3). Catalysed by aldehyde dehydrogenase (NAD+): UP17_04940, UP17_06420, UP17_13275, UP17_25100.
  cis-3-Chloroallyl aldehyde <=> cis-3-Chloro-2-propene-1-ol. cis-3-Chloro-2-propene-1-ol + NAD+ <=> cis-3-Chloroallyl aldehyde + NADH + H+ (R05234, EC 1.1.1.1). Catalysed by S-(hydroxymethyl)glutathione dehydrogenase / alcohol dehydrogenase: UP17_13880; alcohol dehydrogenase, propanol-preferring: UP17_02210.
  Chloroacetic acid <=> Chloroacetaldehyde. Chloroacetaldehyde + NAD+ + H2O <=> Chloroacetic acid + NADH + H+ (R05286, EC 1.2.1.3). Catalysed by aldehyde dehydrogenase (NAD+): UP17_04940, UP17_06420, UP17_13275, UP17_25100.
  Chloroacetic acid <=> Glycolate. Chloroacetic acid + H2O <=> Glycolate + Hydrochloric acid (R05287, EC 3.8.1.2). Catalysed by 2-haloacid dehalogenase: UP17_04270, UP17_09195.
  4-Chlorocatechol <=> 5-Chloro-2-hydroxymuconic semialdehyde. 4-Chlorocatechol + Oxygen <=> 5-Chloro-2-hydroxymuconic semialdehyde (R05406, EC 1.13.11.2). Catalysed by catechol 2,3-dioxygenase: UP17_19140.
  D-Galactarate <=> 5-Dehydro-4-deoxy-D-glucarate. D-Galactarate <=> 5-Dehydro-4-deoxy-D-glucarate + H2O (R05608, EC 4.2.1.42). Catalysed by galactarate dehydratase: garD (UP17_19515).
  (R,R)-Tartaric acid <=> 2-Hydroxy-3-oxosuccinate. (R,R)-Tartaric acid + NAD+ <=> 2-Hydroxy-3-oxosuccinate + NADH + H+ (R06180, EC 1.1.1.93). Catalysed by tartrate dehydrogenase/decarboxylase / D-malate dehydrogenase: UP17_18805.
  (R)-Lipoate <=> Lipoyl-AMP. ATP + (R)-Lipoate <=> Diphosphate + Lipoyl-AMP (R07770, EC 6.3.1.20). Catalysed by lipoate---protein ligase: UP17_05645.
  scyllo-Inositol <=> 2,4,6/3,5-Pentahydroxycyclohexanone. scyllo-Inositol + NADP+ <=> 2,4,6/3,5-Pentahydroxycyclohexanone + NADPH + H+ (R09954, EC 1.1.1.371, 1.1.1.-). Catalysed by scyllo-inositol 2-dehydrogenase (NADP+): UP17_10730; scyllo-inositol 2-dehydrogenase (NADP+): UP17_06285.
  (S)-2-Aminobutanoate <=> 2-Oxobutanoate. (S)-2-Aminobutanoate + 2-Oxoglutarate <=> 2-Oxobutanoate + L-Glutamate (R10991, EC 2.6.1.42). Catalysed by branched-chain amino acid aminotransferase: UP17_13070, UP17_14480.
  (R)-Lipoate <=> Enzyme N6-(lipoyl)lysine. ATP + (R)-Lipoate + [Lipoyl-carrier protein]-L-lysine <=> Protein N6-(lipoyl)lysine + AMP + Diphosphate (R11143, EC 6.3.1.20). Catalysed by lipoate---protein ligase: UP17_05645.
  Isomaltose <=> D-Glucose. Isomaltose + H2O <=> alpha-D-Glucose + D-Glucose (R01718, EC 3.2.1.10). Catalysed by oligo-1,6-glucosidase: UP17_23235.
  Acyl-[acyl-carrier protein] <=> Acyl phosphate. Acyl-[acyl-carrier protein] + Orthophosphate <=> Acyl phosphate + Acyl-carrier protein (R12240, EC 2.3.1.274). Catalysed by phosphate acyltransferase: UP17_07595.
  (R)-Lipoate <=> Lipoylprotein. ATP + (R)-Lipoate + Glycine cleavage system H <=> Lipoylprotein + AMP + Diphosphate (R12433, EC 6.3.1.20). Catalysed by lipoate---protein ligase: UP17_05645.
  Dihydrolipoate <=> Dihydrolipoyl-AMP. ATP + Dihydrolipoate <=> Dihydrolipoyl-AMP + Diphosphate (R12434). Catalysed by lipoate---protein ligase: UP17_05645.
  Acyl-[acyl-carrier protein] + Malonyl-[acyl-carrier protein] <=> 3-Oxoacyl-[acyl-carrier protein] + CO2 + Acyl-carrier protein (R02768, EC 2.3.1.179). Catalysed by 3-oxoacyl-[acyl-carrier-protein] synthase II: UP17_05960, UP17_19760.

## Other genes on the map
  UP17_24175: ATP synthase subunit A [K02108]
  UP17_24165: ATP synthase F0F1 subunit B [K02109]
  UP17_24170: ATP synthase F0F1 subunit C [K02110]
  UP17_24155: ATP F0F1 synthase subunit alpha [K02111; EC 7.1.2.2, 7.2.2.1]
  UP17_24145: ATP F0F1 synthase subunit beta [K02112; EC 7.1.2.2, 7.2.2.1]
  UP17_24160: ATP synthase F0F1 subunit delta [K02113]
  UP17_24140: ATP synthase F0F1 subunit epsilon [K02114]
  UP17_24150: ATP synthase F0F1 subunit gamma [K02115]
  UP17_07125: quinol oxidase subunit 1 [K02274; EC 7.1.1.9]
  UP17_07120: cytochrome B [K02275; EC 7.1.1.9]
  UP17_07130: cytochrome B oxidoreductase [K02276; EC 7.1.1.9]
  UP17_07135: cytochrome B6 [K02277; EC 7.1.1.9]
  UP17_01170: glucosamine-6-phosphate deaminase [K02564; EC 3.5.99.6]
  UP17_08305: pyridine nucleotide-disulfide oxidoreductase [K03885; EC 1.6.5.9]
  UP17_20775: pyridine nucleotide-disulfide oxidoreductase [K03885; EC 1.6.5.9]
  UP17_22985: NADH dehydrogenase [K03885; EC 1.6.5.9]
  UP17_23010: NADH dehydrogenase [K03885; EC 1.6.5.9]
  UP17_15340: menaquinol-cytochrome C reductase [K03886; EC 7.1.1.8]
  UP17_15335: cytochrome b6 [K03887; EC 7.1.1.8]
  UP17_15330: cytochrome Cbb3 [K03888; EC 7.1.1.8]
  UP17_01640: penicillin-binding protein [K05366; EC 2.4.99.28, 3.4.16.4]
  UP17_00075: D-alanyl-D-alanine carboxypeptidase [K07258; EC 3.4.16.4]
  UP17_02905: hypothetical protein [K07258; EC 3.4.16.4]
  UP17_15655: D-alanyl-D-alanine carboxypeptidase [K07258; EC 3.4.16.4]
  UP17_15755: D-alanyl-D-alanine carboxypeptidase [K07258; EC 3.4.16.4]
  UP17_02565: D-alanyl-D-alanine carboxypeptidase [K07259; EC 3.4.16.4, 3.4.21.-]
  UP17_19825: D-alanyl-D-alanine carboxypeptidase [K07260; EC 3.4.17.14]
  UP17_23450: peptidase M15 [K07260; EC 3.4.17.14]
  UP17_07295: stage V sporulation protein D [K08384]
  UP17_07285: penicillin-binding protein [K08724]
  UP17_05190: penicillin-binding protein [K12555; EC 2.4.99.28, 3.4.16.4]
  UP17_11025: Crp/Fnr family transcriptional regulator [K16937; EC 1.8.5.2]
  UP17_24375: penicillin-binding protein [K21464; EC 2.4.99.28, 3.4.16.4]
  UP17_05310: penicillin-binding protein [K21465]
  UP17_16530: penicillin-binding protein [K21465]
  UP17_01740: esterase [K21469; EC 3.4.16.4]

## Modules complete in this genome
  Lysine biosynthesis, DAP aminotransferase pathway, aspartate => lysine (M00527)
  Valine/isoleucine biosynthesis, pyruvate => valine / 2-oxobutanoate => isoleucine (M00019)
  Serine biosynthesis, glycerate-3P => serine (M00020)
  Cysteine biosynthesis, serine => cysteine (M00021)
  Shikimate pathway, phosphoenolpyruvate + erythrose-4P => chorismate (M00022)
  Tryptophan biosynthesis, chorismate => tryptophan (M00023)
  Tetrahydrofolate biosynthesis, GTP => THF (M00126)
  C10-C20 isoprenoid biosynthesis, bacteria (M00364)
  Histidine biosynthesis, PRPP => histidine (M00026)
  Ornithine biosynthesis, glutamate => ornithine (M00028)
  Pyrimidine degradation, uracil => beta-alanine, thymine => 3-aminoisobutanoate (M00046)
  De novo purine biosynthesis, PRPP + glutamine => IMP (M00048)
  Adenine ribonucleotide biosynthesis, IMP => ADP,ATP (M00049)
  Guanine ribonucleotide biosynthesis, IMP => GDP,GTP (M00050)
  Pyrimidine ribonucleotide biosynthesis, UMP => UDP/UTP,CDP/CTP (M00052)
  Deoxyribonucleotide biosynthesis, ADP/GDP/CDP/UDP => dATP/dGTP/dCTP/dUTP (M00053)
  Methionine salvage pathway (M00034)
  beta-Oxidation, acyl-CoA synthesis (M00086)
  Polyamine biosynthesis, arginine => agmatine => putrescine => spermidine (M00133)
  Citrate cycle, first carbon oxidation, oxaloacetate => 2-oxoglutarate (M00010)
  Citrate cycle, second carbon oxidation, 2-oxoglutarate => oxaloacetate (M00011)
  Glyoxylate cycle (M00012)
  Glycolysis, core module involving three-carbon compounds (M00002)
  Gluconeogenesis, oxaloacetate => fructose-6P (M00003)
  Pentose phosphate pathway (Pentose phosphate cycle) (M00004)
  PRPP biosynthesis, ribose-5P => PRPP (M00005)
  Pentose phosphate pathway, oxidative phase, glucose-6P => ribulose-5P (M00006)
  Glycolysis (Embden-Meyerhof pathway), glucose => pyruvate (M00001)
  NAD biosynthesis, aspartate => quinolinate => NAD (M00115)
  Menaquinone biosynthesis, chorismate (+ polyprenyl-PP) => menaquinol (M00116)
  Pantothenate biosynthesis, valine/L-aspartate => pantothenate (M00119)
  Lysine biosynthesis, acetyl-DAP pathway, aspartate => lysine (M00525)
  Pentose phosphate pathway, non-oxidative phase, fructose-6P => ribose-5P (M00007)
  Citrate cycle (TCA cycle, Krebs cycle) (M00009)
  Proline biosynthesis, glutamate => proline (M00015)
  Methionine biosynthesis, aspartate => homoserine => methionine (M00017)
  Threonine biosynthesis, aspartate => homoserine => threonine (M00018)
  Coenzyme A biosynthesis, pantothenate => CoA (M00120)
  Cobalamin biosynthesis, cobyrinate a,c-diamide => cobalamin (M00122)
  Biotin biosynthesis, pimeloyl-ACP/CoA => biotin (M00123)
  C5 isoprenoid biosynthesis, non-mevalonate pathway (M00096)
  Assimilatory sulfate reduction, sulfate => H2S (M00176)
  Cytochrome bc1 complex respiratory unit (M00151)
  Cytochrome c oxidase, prokaryotes (M00155)
  UDP-Glc biosynthesis, Glc => UDP-Glc (M00549)
  Glycine cleavage system (M00621)
  Cytochrome aa3-600 menaquinol oxidase (M00416)
  Assimilatory nitrate reduction, nitrate => ammonia (M00531)
  Isoleucine biosynthesis, threonine => 2-oxobutanoate => isoleucine (M00570)
  Pimeloyl-ACP biosynthesis, BioC-BioH pathway, malonyl-ACP => pimeloyl-ACP (M00572)
  Catechol meta-cleavage, catechol => acetyl-CoA / 4-methylcatechol => propanoyl-CoA (M00569)
  F-type ATPase, prokaryotes and chloroplasts (M00157)
  Phosphate acetyltransferase-acetate kinase pathway, acetyl-CoA => acetate (M00579)
  Leucine biosynthesis, 2-oxoisovalerate => 2-oxoisocaproate (M00432)
  Fatty acid biosynthesis, initiation (M00082)
  Fatty acid biosynthesis, elongation (M00083)
  Pyruvate oxidation, pyruvate => acetyl-CoA (M00307)
  Cysteine biosynthesis, methionine => cysteine (M00609)
  beta-Oxidation (M00087)
  Phosphatidylcholine (PC) biosynthesis, PE => PC (M00091)
  Phosphatidylethanolamine (PE) biosynthesis, PA => PS => PE (M00093)
  Arginine biosynthesis, ornithine => arginine (M00844)
  Siroheme biosynthesis, glutamyl-tRNA => siroheme (M00846)
  Glycogen biosynthesis, glucose-1P => glycogen/starch (M00854)
  Lipoic acid biosynthesis, animals and bacteria, octanoyl-ACP => dihydrolipoyl-H => dihydrolipoyl-E2 (M00883)
  Molybdenum cofactor biosynthesis, GTP => molybdenum cofactor (M00880)
  Proline degradation, proline => glutamate (M00970)
  Proline metabolism (M00972)
  Heme biosynthesis, bacteria, glutamyl-tRNA => coproporphyrin III => heme (M00926)
  UDP-GlcNAc biosynthesis, prokaryotes, Fru-6P => UDP-GlcNAc (M00909)
  Pyridoxal phosphate biosynthesis, R5P + glyceraldehyde-3P + glutamine => pyridoxal-P (M00916)
  Thiamine salvage pathway, HMP/HET => TMP (M00899)
  UDP-MurNAc biosynthesis, Fru-6P => UDP-MurNAc (M00995)
  PreQ1 biosynthesis, GTP => 7-Aminomethyl-7-deazaguanine (M00988)
  UDP-GlcA/GalA biosynthesis, UDP-Glc => UDP-GlcA => UDP-GalA (M00999)
  UDP-ManNAcA biosynthesis, UDP-GlcNAc => UDP-ManNAcA (M01014)

## Related pathways
  Glycolysis / Gluconeogenesis; Citrate cycle (TCA cycle); Pentose phosphate pathway; Pentose and glucuronate interconversions; Fructose and mannose metabolism; Galactose metabolism; Ascorbate and aldarate metabolism; Fatty acid biosynthesis; Fatty acid degradation; Steroid biosynthesis; Ubiquinone and other terpenoid-quinone biosynthesis; Oxidative phosphorylation; Arginine biosynthesis; Purine metabolism; Pyrimidine metabolism; Alanine, aspartate and glutamate metabolism; Glycine, serine and threonine metabolism; Monobactam biosynthesis; Cysteine and methionine metabolism; Valine, leucine and isoleucine degradation; Valine, leucine and isoleucine biosynthesis; Lysine biosynthesis; Lysine degradation; Penicillin and cephalosporin biosynthesis; Arginine and proline metabolism; Carbapenem biosynthesis; Histidine metabolism; Tyrosine metabolism; Phenylalanine metabolism; Chlorocyclohexane and chlorobenzene degradation; Benzoate degradation; Tryptophan metabolism; Phenylalanine, tyrosine and tryptophan biosynthesis; Novobiocin biosynthesis; beta-Alanine metabolism; Taurine and hypotaurine metabolism; Selenocompound metabolism; Cyanoamino acid metabolism; D-Amino acid metabolism; Glutathione metabolism; Starch and sucrose metabolism; Amino sugar and nucleotide sugar metabolism; Streptomycin biosynthesis; O-Antigen nucleotide sugar biosynthesis; O-Antigen repeat unit biosynthesis; Exopolysaccharide biosynthesis; Peptidoglycan biosynthesis; Teichoic acid biosynthesis; Glycerolipid metabolism; Inositol phosphate metabolism; Glycerophospholipid metabolism; Ether lipid metabolism; alpha-Linolenic acid metabolism; Pyruvate metabolism; Dioxin degradation; Xylene degradation; Chloroalkane and chloroalkene degradation; Naphthalene degradation; Aminobenzoate degradation; Glyoxylate and dicarboxylate metabolism; Propanoate metabolism; Butanoate metabolism; C5-Branched dibasic acid metabolism; One carbon pool by folate; Methane metabolism; Carbon fixation by Calvin cycle; Other carbon fixation pathways; Thiamine metabolism; Riboflavin metabolism; Vitamin B6 metabolism; Nicotinate and nicotinamide metabolism; Pantothenate and CoA biosynthesis; Biotin metabolism; Lipoic acid metabolism; Folate biosynthesis; Porphyrin metabolism; Terpenoid backbone biosynthesis; Pinene, camphor and geraniol degradation; Sesquiterpenoid and triterpenoid biosynthesis; Nitrogen metabolism; Sulfur metabolism; Biosynthesis of various antibiotics; Biosynthesis of various plant secondary metabolites
